Lactobacillus reuteri strain 105o (Tjmoutinho/Lactobacillus): Glyoxylate and dicarboxylate metabolism
Organism: Limosilactobacillus reuteri
3 reactions and 3 genes.
The model file names no subsystems; reactions are grouped by the subsystem or pathway that their identifiers have in BiGG, VMH, KEGG or MetaCyc, so a group may be only a fragment of its pathway.

reaction | equation | compartment | EC | gene rule | PMID
glycine synthase | NAD + Glycine + Tetrahydrofolate <=> NADH + CO2 + NH3 + 5-10-Methylenetetrahydrofolate | cytosol | 1.4.4.2, 1.8.1.4, 2.1.2.10 | 1598_._337_._peg_._433 | -
2-oxoglutarate:glyoxylate succinaldehydetransferase (decarboxylating) | CO2 + 2-Hydroxy-3-oxoadipate <=> 2-Oxoglutarate + Glyoxalate + H+ | cytosol | 2.2.1.5 | 1598_._337_._peg_._2115 | -
hydroxypyruvate carboxy-lyase (glycolaldehyde-forming) | H+ + Hydroxypyruvate <=> CO2 + Glycolaldehyde | cytosol | 4.1.1.40 | 1598_._337_._peg_._1718 | -